Generic genome-scale metabolic model of Homo sapiens (QuantitativeBiology/ai-hackathon-humangem): Carnitine shuttle (endoplasmic reticular)
Organism: Homo sapiens
131 reactions and 6 genes.

- CoA + O-acetylcarnitine ⇌ acetyl-CoA + L-carnitine in the endoplasmic reticulum. Acetyl-CoA:carnitine O-acetyltransferase (EC 2.3.1.7), encoded by CRAT. PMID 14598172, 2351134, 6361812, 8132483. Rhea 21136; KEGG R02396; MetaNetX MNXR190198.
- L-carnitine [cytosol] + O-acetylcarnitine [endoplasmic reticulum] ⇌ L-carnitine [endoplasmic reticulum] + O-acetylcarnitine [cytosol]. solute carrier (L-carnitine), encoded by SLC22A5. PMID 14598172, 18406340, 6361812, 8132483, 1735445, 1988962, 2351134, 2355017, 7892212. MetaNetX MNXR96898.
- L-carnitine [cytosol] + malonyl-carnitine [endoplasmic reticulum] ⇌ L-carnitine [endoplasmic reticulum] + malonyl-carnitine [cytosol]. solute carrier (L-carnitine), encoded by SLC25A20. PMID 14598172, 18406340, 6361812, 8132483, 1735445, 1988962, 2351134, 2355017, 7892212. MetaNetX MNXR105420.
- CoA + malonyl-carnitine ⇌ L-carnitine + malonyl-CoA in the endoplasmic reticulum. palmitoyl-CoA:L-carnitine O-palmitoyltransferase (EC 2.3.1.7), encoded by CRAT. PMID 1735445, 1988962, 2355017, 6361812, 7892212. MetaNetX MNXR157400.
- dodecanoylcarnitine [endoplasmic reticulum] + L-carnitine [cytosol] ⇌ dodecanoylcarnitine [cytosol] + L-carnitine [endoplasmic reticulum]. solute carrier (dodecanoylcarnitine), encoded by SLC22A5. MetaNetX MNXR158542.
- CoA + dodecanoylcarnitine ⇌ lauroyl-CoA + L-carnitine in the endoplasmic reticulum. carnitine O-acetyltransferase (dodecanoylcarnitine) (EC 2.3.1.7), encoded by CRAT. MetaNetX MNXR190348.
- L-carnitine [cytosol] + tridecanoylcarnitine [endoplasmic reticulum] ⇌ L-carnitine [endoplasmic reticulum] + tridecanoylcarnitine [cytosol]. solute carrier (L-carnitine), encoded by SLC22A5.
- CoA + tridecanoylcarnitine ⇌ L-carnitine + tridecanoyl-CoA in the endoplasmic reticulum. carnitine O-acetyltransferase (tridecanoylcarnitine) (EC 2.3.1.7), encoded by CRAT.
- L-carnitine [cytosol] + tetradecanoylcarnitine [endoplasmic reticulum] ⇌ L-carnitine [endoplasmic reticulum] + tetradecanoylcarnitine [cytosol]. solute carrier (L-carnitine), encoded by SLC22A5. MetaNetX MNXR155030.
- CoA + tetradecanoylcarnitine ⇌ L-carnitine + myristoyl-CoA in the endoplasmic reticulum. carnitine O-acetyltransferase (tetradecanoylcarnitine) (EC 2.3.1.7), encoded by CRAT. MetaNetX MNXR189492.
- L-carnitine [cytosol] + tetradecenoylcarnitine(5) [endoplasmic reticulum] ⇌ L-carnitine [endoplasmic reticulum] + tetradecenoylcarnitine(5) [cytosol]. solute carrier (L-carnitine), encoded by SLC22A5.
- (9E)-tetradecenoyl-CoA + L-carnitine ⇌ CoA + tetradecenoylcarnitine(5) in the endoplasmic reticulum. carnitine O-acetyltransferase ((9E)-tetradecenoyl-CoA) (EC 2.3.1.7), encoded by CRAT.
- L-carnitine [cytosol] + tetradecenoylcarnitine(7) [endoplasmic reticulum] ⇌ L-carnitine [endoplasmic reticulum] + tetradecenoylcarnitine(7) [cytosol]. solute carrier (L-carnitine), encoded by SLC22A5.
- (7Z)-tetradecenoyl-CoA + L-carnitine ⇌ CoA + tetradecenoylcarnitine(7) in the endoplasmic reticulum. carnitine O-acetyltransferase ((7Z)-tetradecenoyl-CoA) (EC 2.3.1.7), encoded by CRAT.
- L-carnitine [cytosol] + tetradecenoylcarnitine(9) [endoplasmic reticulum] ⇌ L-carnitine [endoplasmic reticulum] + tetradecenoylcarnitine(9) [cytosol]. solute carrier (L-carnitine), encoded by SLC22A5.
- 5-tetradecenoyl-CoA + L-carnitine ⇌ CoA + tetradecenoylcarnitine(9) in the endoplasmic reticulum. carnitine O-acetyltransferase (5-tetradecenoyl-CoA) (EC 2.3.1.7), encoded by CRAT.
- L-carnitine [cytosol] + pentadecanoylcarnitine [endoplasmic reticulum] ⇌ L-carnitine [endoplasmic reticulum] + pentadecanoylcarnitine [cytosol]. solute carrier (L-carnitine), encoded by SLC22A5.
- CoA + pentadecanoylcarnitine ⇌ L-carnitine + pentadecanoyl-CoA in the endoplasmic reticulum. carnitine O-acetyltransferase (pentadecanoylcarnitine) (EC 2.3.1.7), encoded by CRAT.
- L-carnitine [cytosol] + L-palmitoylcarnitine [endoplasmic reticulum] ⇌ L-carnitine [endoplasmic reticulum] + L-palmitoylcarnitine [cytosol]. solute carrier (L-carnitine), encoded by SLC22A5. PMID 14598172, 18406340, 6361812, 8132483, 1735445, 1988962, 2351134, 2355017, 7892212, 9399886. MetaNetX MNXR105417.
- CoA + L-palmitoylcarnitine ⇌ L-carnitine + palmitoyl-CoA in the endoplasmic reticulum. palmitoyl-CoA:L-carnitine O-palmitoyltransferase (EC 2.3.1.7), encoded by CRAT. PMID 1735445, 1988962, 2355017, 6361812, 7892212, 7711730. Rhea 12661; KEGG R01923; MetaNetX MNXR190744.
- hexadecenoylcarnitine(9) [endoplasmic reticulum] + L-carnitine [cytosol] ⇌ hexadecenoylcarnitine(9) [cytosol] + L-carnitine [endoplasmic reticulum]. solute carrier (hexadecenoylcarnitine(9)), encoded by SLC22A5. MetaNetX MNXR158548.
- 7-hexadecenoyl-CoA + L-carnitine ⇌ CoA + hexadecenoylcarnitine(9) in the endoplasmic reticulum. carnitine O-acetyltransferase (7-hexadecenoyl-CoA) (EC 2.3.1.7), encoded by CRAT. MetaNetX MNXR158547.
- L-carnitine [cytosol] + palmitoleoyl-carnitine [endoplasmic reticulum] ⇌ L-carnitine [endoplasmic reticulum] + palmitoleoyl-carnitine [cytosol]. solute carrier (L-carnitine), encoded by SLC22A5. PMID 14598172, 18406340, 6361812, 8132483, 1735445, 1988962, 2351134, 2355017, 7892212. MetaNetX MNXR105418.
- CoA + palmitoleoyl-carnitine ⇌ L-carnitine + palmitoleoyl-CoA in the endoplasmic reticulum. palmitoyl-CoA:L-carnitine O-palmitoyltransferase (EC 2.3.1.7), encoded by CRAT. PMID 1735445, 1988962, 2355017, 6361812, 7892212. MetaNetX MNXR96387.
- heptadecanoylcarnitine [endoplasmic reticulum] + L-carnitine [cytosol] ⇌ heptadecanoylcarnitine [cytosol] + L-carnitine [endoplasmic reticulum]. solute carrier (heptadecanoylcarnitine), encoded by SLC22A5. MetaNetX MNXR158549.
- CoA + heptadecanoylcarnitine ⇌ heptadecanoyl-CoA + L-carnitine in the endoplasmic reticulum. carnitine O-acetyltransferase (heptadecanoylcarnitine) (EC 2.3.1.7), encoded by CRAT. MetaNetX MNXR100686.
- heptadecenoylcarnitine(7) [endoplasmic reticulum] + L-carnitine [cytosol] ⇌ heptadecenoylcarnitine(7) [cytosol] + L-carnitine [endoplasmic reticulum]. solute carrier (heptadecenoylcarnitine(7)), encoded by SLC22A5.
- (10Z)-heptadecenoyl-CoA + L-carnitine ⇌ CoA + heptadecenoylcarnitine(7) in the endoplasmic reticulum. carnitine O-acetyltransferase ((10Z)-heptadecenoyl-CoA) (EC 2.3.1.7), encoded by CRAT.
- heptadecenoylcarnitine(8) [endoplasmic reticulum] + L-carnitine [cytosol] ⇌ heptadecenoylcarnitine(8) [cytosol] + L-carnitine [endoplasmic reticulum]. solute carrier (heptadecenoylcarnitine(8)), encoded by SLC22A5.
- 9-heptadecenoyl-CoA + L-carnitine ⇌ CoA + heptadecenoylcarnitine(8) in the endoplasmic reticulum. carnitine O-acetyltransferase (9-heptadecenoyl-CoA) (EC 2.3.1.7), encoded by CRAT.
- L-carnitine [cytosol] + stearoylcarnitine [endoplasmic reticulum] ⇌ L-carnitine [endoplasmic reticulum] + stearoylcarnitine [cytosol]. solute carrier (L-carnitine), encoded by SLC22A5.
- CoA + stearoylcarnitine ⇌ L-carnitine + stearoyl-CoA in the endoplasmic reticulum. carnitine O-acetyltransferase (stearoylcarnitine) (EC 2.3.1.7), encoded by CRAT.
- L-carnitine [cytosol] + octadecenoylcarnitine(5) [endoplasmic reticulum] ⇌ L-carnitine [endoplasmic reticulum] + octadecenoylcarnitine(5) [cytosol]. solute carrier (L-carnitine), encoded by SLC22A5.
- (13Z)-octadecenoyl-CoA + L-carnitine ⇌ CoA + octadecenoylcarnitine(5) in the endoplasmic reticulum. carnitine O-acetyltransferase ((13Z)-octadecenoyl-CoA) (EC 2.3.1.7), encoded by CRAT.
- L-carnitine [cytosol] + (11Z)-octadecenoylcarnitine [endoplasmic reticulum] ⇌ L-carnitine [endoplasmic reticulum] + (11Z)-octadecenoylcarnitine [cytosol]. solute carrier (L-carnitine), encoded by SLC22A5.
- CoA + (11Z)-octadecenoylcarnitine ⇌ cis-vaccenoyl-CoA + L-carnitine in the endoplasmic reticulum. carnitine O-acetyltransferase (octadecenoylcarnitine(7)) (EC 2.3.1.7), encoded by CRAT.
- L-carnitine [endoplasmic reticulum] + L-oleoylcarnitine [cytosol] → L-carnitine [cytosol] + L-oleoylcarnitine [endoplasmic reticulum]. solute carrier (L-carnitine), encoded by SLC22A5. PMID 14598172, 18406340, 6361812, 8132483, 1735445, 1988962, 2351134, 2355017, 7892212.
- L-carnitine [cytosol] + (7Z)-octadecenoylcarnitine [endoplasmic reticulum] ⇌ L-carnitine [endoplasmic reticulum] + (7Z)-octadecenoylcarnitine [cytosol]. solute carrier (L-carnitine), encoded by SLC22A5.
- CoA + L-oleoylcarnitine ⇌ L-carnitine + oleoyl-CoA in the endoplasmic reticulum. carnitine O-acetyltransferase (L-oleoylcarnitine) (EC 2.3.1.7), encoded by CRAT. PMID 1735445, 1988962, 2355017, 6361812, 7892212.
- (9E)-octadecenoylcarnitine [cytosol] + L-carnitine [endoplasmic reticulum] → (9E)-octadecenoylcarnitine [endoplasmic reticulum] + L-carnitine [cytosol]. solute carrier ((9E)-octadecenoylcarnitine), encoded by SLC22A5. MetaNetX MNXR158557.
- (9E)-octadecenoylcarnitine + CoA → (9E)-octadecenoyl-CoA + L-carnitine in the endoplasmic reticulum. carnitine O-acetyltransferase ((9E)-octadecenoylcarnitine) (EC 2.3.1.7), encoded by CRAT.
- (7Z)-octadecenoyl-CoA + L-carnitine ⇌ CoA + (7Z)-octadecenoylcarnitine in the endoplasmic reticulum. carnitine O-acetyltransferase ((7Z)-octadecenoyl-CoA) (EC 2.3.1.7), encoded by CRAT.
- (6Z,9Z)-octadecadienoylcarnitine [cytosol] + L-carnitine [endoplasmic reticulum] → (6Z,9Z)-octadecadienoylcarnitine [endoplasmic reticulum] + L-carnitine [cytosol]. solute carrier ((6Z,9Z)-octadecadienoylcarnitine), encoded by SLC22A5. MetaNetX MNXR158560.
- (6Z,9Z)-octadecadienoylcarnitine + CoA → (6Z,9Z)-octadecadienoyl-CoA + L-carnitine in the endoplasmic reticulum. carnitine O-acetyltransferase ((6Z,9Z)-octadecadienoylcarnitine) (EC 2.3.1.7), encoded by CRAT.
- L-carnitine [cytosol] + nonadecanoylcarnitine [endoplasmic reticulum] ⇌ L-carnitine [endoplasmic reticulum] + nonadecanoylcarnitine [cytosol]. solute carrier (L-carnitine), encoded by SLC22A5.
- CoA + nonadecanoylcarnitine ⇌ L-carnitine + nonadecanoyl-CoA in the endoplasmic reticulum. carnitine O-acetyltransferase (nonadecanoylcarnitine) (EC 2.3.1.7), encoded by CRAT.
- eicosanoylcarnitine [endoplasmic reticulum] + L-carnitine [cytosol] ⇌ eicosanoylcarnitine [cytosol] + L-carnitine [endoplasmic reticulum]. solute carrier (eicosanoylcarnitine), encoded by SLC22A5.
- CoA + eicosanoylcarnitine ⇌ eicosanoyl-CoA + L-carnitine in the endoplasmic reticulum. carnitine O-acetyltransferase (eicosanoylcarnitine) (EC 2.3.1.7), encoded by CRAT.
- eicosenoylcarnitine(9) [endoplasmic reticulum] + L-carnitine [cytosol] ⇌ eicosenoylcarnitine(9) [cytosol] + L-carnitine [endoplasmic reticulum]. solute carrier (eicosenoylcarnitine(9)), encoded by SLC22A5.
- (11Z)-eicosenoyl-CoA + L-carnitine ⇌ CoA + eicosenoylcarnitine(9) in the endoplasmic reticulum. carnitine O-acetyltransferase ((11Z)-eicosenoyl-CoA) (EC 2.3.1.7), encoded by CRAT.
- eicosenoylcarnitine(11) [endoplasmic reticulum] + L-carnitine [cytosol] ⇌ eicosenoylcarnitine(11) [cytosol] + L-carnitine [endoplasmic reticulum]. solute carrier (eicosenoylcarnitine(11)), encoded by SLC22A5.
- 9-eicosenoyl-CoA + L-carnitine ⇌ CoA + eicosenoylcarnitine(11) in the endoplasmic reticulum. carnitine O-acetyltransferase (9-eicosenoyl-CoA) (EC 2.3.1.7), encoded by CRAT.
- eicosenoylcarnitine(7) [endoplasmic reticulum] + L-carnitine [cytosol] ⇌ eicosenoylcarnitine(7) [cytosol] + L-carnitine [endoplasmic reticulum]. solute carrier (eicosenoylcarnitine(7)), encoded by SLC22A5.
- (13Z)-eicosenoyl-CoA + L-carnitine ⇌ CoA + eicosenoylcarnitine(7) in the endoplasmic reticulum. carnitine O-acetyltransferase ((13Z)-eicosenoyl-CoA) (EC 2.3.1.7), encoded by CRAT.
- (8Z,11Z)-eicosadienoylcarnitine [cytosol] + L-carnitine [endoplasmic reticulum] ⇌ (8Z,11Z)-eicosadienoylcarnitine [endoplasmic reticulum] + L-carnitine [cytosol]. solute carrier ((8Z,11Z)-eicosadienoylcarnitine), encoded by SLC22A5.
- (8Z,11Z)-eicosadienoyl-CoA + L-carnitine ⇌ (8Z,11Z)-eicosadienoylcarnitine + CoA in the endoplasmic reticulum. carnitine O-acetyltransferase ((8Z,11Z)-eicosadienoyl-CoA) (EC 2.3.1.7), encoded by CRAT.
- (5Z,8Z,11Z)-eicosatrienoylcarnitine [cytosol] + L-carnitine [endoplasmic reticulum] ⇌ (5Z,8Z,11Z)-eicosatrienoylcarnitine [endoplasmic reticulum] + L-carnitine [cytosol]. solute carrier ((5Z,8Z,11Z)-eicosatrienoylcarnitine), encoded by SLC22A5.
- (5Z,8Z,11Z)-eicosatrienoyl-CoA + L-carnitine ⇌ (5Z,8Z,11Z)-eicosatrienoylcarnitine + CoA in the endoplasmic reticulum. carnitine O-acetyltransferase ((5Z,8Z,11Z)-eicosatrienoyl-CoA) (EC 2.3.1.7), encoded by CRAT.
- heneicosanoylcarnitine [endoplasmic reticulum] + L-carnitine [cytosol] ⇌ heneicosanoylcarnitine [cytosol] + L-carnitine [endoplasmic reticulum]. solute carrier (heneicosanoylcarnitine), encoded by SLC22A5. MetaNetX MNXR158575.
- CoA + heneicosanoylcarnitine ⇌ heneicosanoyl-CoA + L-carnitine in the endoplasmic reticulum. carnitine O-acetyltransferase (heneicosanoylcarnitine) (EC 2.3.1.7), encoded by CRAT. MetaNetX MNXR158574.
- docosanoylcarnitine [endoplasmic reticulum] + L-carnitine [cytosol] ⇌ docosanoylcarnitine [cytosol] + L-carnitine [endoplasmic reticulum]. solute carrier (docosanoylcarnitine), encoded by SLC22A5. MetaNetX MNXR158577.
- CoA + docosanoylcarnitine ⇌ docosanoyl-CoA + L-carnitine in the endoplasmic reticulum. carnitine O-acetyltransferase (docosanoylcarnitine) (EC 2.3.1.7), encoded by CRAT. MetaNetX MNXR158576.
- docosenoylcarnitine [endoplasmic reticulum] + L-carnitine [cytosol] ⇌ docosenoylcarnitine [cytosol] + L-carnitine [endoplasmic reticulum]. solute carrier (docosenoylcarnitine), encoded by SLC22A5.
- (13Z)-docosenoyl-CoA + L-carnitine ⇌ CoA + docosenoylcarnitine in the endoplasmic reticulum. carnitine O-acetyltransferase ((13Z)-docosenoyl-CoA) (EC 2.3.1.7), encoded by CRAT.
- docosenoylcarnitine(11) [endoplasmic reticulum] + L-carnitine [cytosol] ⇌ docosenoylcarnitine(11) [cytosol] + L-carnitine [endoplasmic reticulum]. solute carrier (docosenoylcarnitine(11)), encoded by SLC22A5.
- (11Z)-docosenoyl-CoA + L-carnitine ⇌ CoA + docosenoylcarnitine(11) in the endoplasmic reticulum. carnitine O-acetyltransferase ((11Z)-docosenoyl-CoA) (EC 2.3.1.7), encoded by CRAT.
- L-carnitine [cytosol] + octadecatrienoylcarnitine [endoplasmic reticulum] ⇌ L-carnitine [endoplasmic reticulum] + octadecatrienoylcarnitine [cytosol]. solute carrier (L-carnitine), encoded by SLC22A5.
- CoA + octadecatrienoylcarnitine ⇌ L-carnitine + linolenoyl-CoA in the endoplasmic reticulum. carnitine O-acetyltransferase (octadecatrienoylcarnitine) (EC 2.3.1.7), encoded by CRAT.
- (6Z,9Z,12Z,15Z)-octadecatetraenoylcarnitine [cytosol] + L-carnitine [endoplasmic reticulum] ⇌ (6Z,9Z,12Z,15Z)-octadecatetraenoylcarnitine [endoplasmic reticulum] + L-carnitine [cytosol]. solute carrier ((6Z,9Z,12Z,15Z)-octadecatetraenoylcarnitine), encoded by SLC22A5. MetaNetX MNXR158584.
- (6Z,9Z,12Z,15Z)-octadecatetraenoyl-CoA + L-carnitine ⇌ (6Z,9Z,12Z,15Z)-octadecatetraenoylcarnitine + CoA in the endoplasmic reticulum. carnitine O-acetyltransferase ((6Z,9Z,12Z,15Z)-octadecatetraenoyl-CoA) (EC 2.3.1.7), encoded by CRAT. MetaNetX MNXR104602.
- (8Z,11Z,14Z,17Z)-eicosatetraenoylcarnitine [cytosol] + L-carnitine [endoplasmic reticulum] ⇌ (8Z,11Z,14Z,17Z)-eicosatetraenoylcarnitine [endoplasmic reticulum] + L-carnitine [cytosol]. solute carrier ((8Z,11Z,14Z,17Z)-eicosatetraenoylcarnitine), encoded by SLC22A5.
- (8Z,11Z,14Z,17Z)-eicosatetraenoyl-CoA + L-carnitine ⇌ (8Z,11Z,14Z,17Z)-eicosatetraenoylcarnitine + CoA in the endoplasmic reticulum. carnitine O-acetyltransferase ((8Z,11Z,14Z,17Z)-eicosatetraenoyl-CoA) (EC 2.3.1.7), encoded by CRAT.
- (5Z,8Z,11Z,14Z,17Z)-eicosapentaenoylcarnitine [cytosol] + L-carnitine [endoplasmic reticulum] ⇌ (5Z,8Z,11Z,14Z,17Z)-eicosapentaenoylcarnitine [endoplasmic reticulum] + L-carnitine [cytosol]. solute carrier ((5Z,8Z,11Z,14Z,17Z)-eicosapentaenoylcarnitine), encoded by SLC22A5.
- (5Z,8Z,11Z,14Z,17Z)-eicosapentaenoyl-CoA + L-carnitine ⇌ (5Z,8Z,11Z,14Z,17Z)-eicosapentaenoylcarnitine + CoA in the endoplasmic reticulum. carnitine O-acetyltransferase ((5Z,8Z,11Z,14Z,17Z)-eicosapentaenoyl-CoA) (EC 2.3.1.7), encoded by CRAT.
- (7Z,10Z,13Z,16Z,19Z)-docosapentaenoylcarnitine [cytosol] + L-carnitine [endoplasmic reticulum] ⇌ (7Z,10Z,13Z,16Z,19Z)-docosapentaenoylcarnitine [endoplasmic reticulum] + L-carnitine [cytosol]. solute carrier ((7Z,10Z,13Z,16Z,19Z)-docosapentaenoylcarnitine), encoded by SLC22A5. MetaNetX MNXR158587.
- (7Z,10Z,13Z,16Z,19Z)-docosapentaenoyl-CoA + L-carnitine ⇌ (7Z,10Z,13Z,16Z,19Z)-docosapentaenoylcarnitine + CoA in the endoplasmic reticulum. carnitine O-acetyltransferase ((7Z,10Z,13Z,16Z,19Z)-docosapentaenoyl-CoA) (EC 2.3.1.7), encoded by CRAT. MetaNetX MNXR96771.
- docosahexaenoylcarnitine [endoplasmic reticulum] + L-carnitine [cytosol] ⇌ docosahexaenoylcarnitine [cytosol] + L-carnitine [endoplasmic reticulum]. solute carrier (docosahexaenoylcarnitine), encoded by SLC22A5. MetaNetX MNXR158588.
- (4Z,7Z,10Z,13Z,16Z,19Z)-docosahexaenoyl-CoA + L-carnitine ⇌ CoA + docosahexaenoylcarnitine in the endoplasmic reticulum. carnitine O-acetyltransferase ((4Z,7Z,10Z,13Z,16Z,19Z)-docosahexaenoyl-CoA) (EC 2.3.1.7), encoded by CRAT. MetaNetX MNXR96403.
- (11Z,14Z,17Z)-eicosatrienoylcarnitine [cytosol] + L-carnitine [endoplasmic reticulum] ⇌ (11Z,14Z,17Z)-eicosatrienoylcarnitine [endoplasmic reticulum] + L-carnitine [cytosol]. solute carrier ((11Z,14Z,17Z)-eicosatrienoylcarnitine), encoded by SLC22A5.
- (11Z,14Z,17Z)-eicosatrienoyl-CoA + L-carnitine ⇌ (11Z,14Z,17Z)-eicosatrienoylcarnitine + CoA in the endoplasmic reticulum. carnitine O-acetyltransferase ((11Z,14Z,17Z)-eicosatrienoyl-CoA) (EC 2.3.1.7), encoded by CRAT.
- 13,16,19-docosatrienoylcarnitine [cytosol] + L-carnitine [endoplasmic reticulum] ⇌ 13,16,19-docosatrienoylcarnitine [endoplasmic reticulum] + L-carnitine [cytosol]. solute carrier (13,16,19-docosatrienoylcarnitine), encoded by SLC22A5.
- 13,16,19-docosatrienoyl-CoA + L-carnitine ⇌ 13,16,19-docosatrienoylcarnitine + CoA in the endoplasmic reticulum. carnitine O-acetyltransferase (13,16,19-docosatrienoyl-CoA) (EC 2.3.1.7), encoded by CRAT.
- 10,13,16,19-docosatetraenoylcarnitine [cytosol] + L-carnitine [endoplasmic reticulum] ⇌ 10,13,16,19-docosatetraenoylcarnitine [endoplasmic reticulum] + L-carnitine [cytosol]. solute carrier (10,13,16,19-docosatetraenoylcarnitine), encoded by SLC22A5.
- 10,13,16,19-docosatetraenoyl-CoA + L-carnitine ⇌ 10,13,16,19-docosatetraenoylcarnitine + CoA in the endoplasmic reticulum. carnitine O-acetyltransferase (10,13,16,19-docosatetraenoyl-CoA) (EC 2.3.1.7), encoded by CRAT.
- 12,15,18,21-tetracosatetraenoylcarnitine [cytosol] + L-carnitine [endoplasmic reticulum] ⇌ 12,15,18,21-tetracosatetraenoylcarnitine [endoplasmic reticulum] + L-carnitine [cytosol]. solute carrier (12,15,18,21-tetracosatetraenoylcarnitine), encoded by SLC22A5.
- 12,15,18,21-tetracosatetraenoyl-CoA + L-carnitine ⇌ 12,15,18,21-tetracosatetraenoylcarnitine + CoA in the endoplasmic reticulum. carnitine O-acetyltransferase (12,15,18,21-tetracosatetraenoyl-CoA) (EC 2.3.1.7), encoded by CRAT.
- L-carnitine [cytosol] + linoleic-carnitine [endoplasmic reticulum] ⇌ L-carnitine [endoplasmic reticulum] + linoleic-carnitine [cytosol]. solute carrier (L-carnitine), encoded by SLC22A5. MetaNetX MNXR105419.
- CoA + linoleic-carnitine ⇌ L-carnitine + linoleoyl-CoA in the endoplasmic reticulum. palmitoyl-CoA:L-carnitine O-palmitoyltransferase (EC 2.3.1.7), encoded by CRAT. MetaNetX MNXR101105.
- gamma-linolenoylcarnitine [endoplasmic reticulum] + L-carnitine [cytosol] ⇌ gamma-linolenoylcarnitine [cytosol] + L-carnitine [endoplasmic reticulum]. solute carrier (gamma-linolenoylcarnitine), encoded by SLC22A5. MetaNetX MNXR155037.
- CoA + gamma-linolenoylcarnitine ⇌ gamma-linolenoyl-CoA + L-carnitine in the endoplasmic reticulum. carnitine O-acetyltransferase (gamma-linolenoylcarnitine) (EC 2.3.1.7), encoded by CRAT. MetaNetX MNXR101112.
- eicosatrienoylcarnitine [endoplasmic reticulum] + L-carnitine [cytosol] ⇌ eicosatrienoylcarnitine [cytosol] + L-carnitine [endoplasmic reticulum]. solute carrier (eicosatrienoylcarnitine), encoded by SLC22A5.
- CoA + eicosatrienoylcarnitine ⇌ dihomo-gamma-linolenoyl-CoA + L-carnitine in the endoplasmic reticulum. carnitine O-acetyltransferase (eicosatrienoylcarnitine) (EC 2.3.1.7), encoded by CRAT.
- arachidonyl-carnitine [endoplasmic reticulum] + L-carnitine [cytosol] ⇌ arachidonyl-carnitine [cytosol] + L-carnitine [endoplasmic reticulum]. solute carrier (arachidonyl-carnitine), encoded by SLC22A5. MetaNetX MNXR105421.
- arachidonyl-carnitine + CoA ⇌ arachidonoyl-CoA + L-carnitine in the endoplasmic reticulum. palmitoyl-CoA:L-carnitine O-palmitoyltransferase (EC 2.3.1.7), encoded by CRAT. MetaNetX MNXR96400.
- L-carnitine [cytosol] + docosatetraenoylcarnitine [endoplasmic reticulum] ⇌ L-carnitine [endoplasmic reticulum] + docosatetraenoylcarnitine [cytosol]. solute carrier (L-carnitine), encoded by SLC22A5. MetaNetX MNXR158597.
- (7Z,10Z,13Z,16Z)-docosatetraenoyl-CoA + L-carnitine ⇌ CoA + docosatetraenoylcarnitine in the endoplasmic reticulum. carnitine O-acetyltransferase ((7Z,10Z,13Z,16Z)-docosatetraenoyl-CoA) (EC 2.3.1.7), encoded by CRAT.
- (4Z,7Z,10Z,13Z,16Z)-docosapentaenoylcarnitine [cytosol] + L-carnitine [endoplasmic reticulum] ⇌ (4Z,7Z,10Z,13Z,16Z)-docosapentaenoylcarnitine [endoplasmic reticulum] + L-carnitine [cytosol]. solute carrier ((4Z,7Z,10Z,13Z,16Z)-docosapentaenoylcarnitine), encoded by SLC22A5. MetaNetX MNXR158597.
- (4Z,7Z,10Z,13Z,16Z)-docosapentaenoyl-CoA + L-carnitine ⇌ (4Z,7Z,10Z,13Z,16Z)-docosapentaenoylcarnitine + CoA in the endoplasmic reticulum. carnitine O-acetyltransferase ((4Z,7Z,10Z,13Z,16Z)-docosapentaenoyl-CoA) (EC 2.3.1.7), encoded by CRAT. MetaNetX MNXR97196.
- eicosadienoylcarnitine [endoplasmic reticulum] + L-carnitine [cytosol] ⇌ eicosadienoylcarnitine [cytosol] + L-carnitine [endoplasmic reticulum]. solute carrier (eicosadienoylcarnitine), encoded by SLC22A5. MetaNetX MNXR158599.
- (11Z,14Z)-eicosadienoyl-CoA + L-carnitine ⇌ CoA + eicosadienoylcarnitine in the endoplasmic reticulum. carnitine O-acetyltransferase ((11Z,14Z)-eicosadienoyl-CoA) (EC 2.3.1.7), encoded by CRAT. MetaNetX MNXR158598.
- (13Z,16Z)-docosadienoylcarnitine [cytosol] + L-carnitine [endoplasmic reticulum] ⇌ (13Z,16Z)-docosadienoylcarnitine [endoplasmic reticulum] + L-carnitine [cytosol]. solute carrier ((13Z,16Z)-docosadienoylcarnitine), encoded by SLC22A5.
- (13Z,16Z)-docosadienoyl-CoA + L-carnitine ⇌ (13Z,16Z)-docosadienoylcarnitine + CoA + H+ in the endoplasmic reticulum. carnitine O-acetyltransferase ((13Z,16Z)-docosadienoyl-CoA) (EC 2.3.1.7), encoded by CRAT.
- 10,13,16-docosatrienoylcarnitine [cytosol] + L-carnitine [endoplasmic reticulum] ⇌ 10,13,16-docosatrienoylcarnitine [endoplasmic reticulum] + L-carnitine [cytosol]. solute carrier (10,13,16-docosatrienoylcarnitine), encoded by SLC22A5.
- 10,13,16-docosatrienoyl-CoA + L-carnitine ⇌ 10,13,16-docosatrienoylcarnitine + CoA in the endoplasmic reticulum. carnitine O-acetyltransferase (10,13,16-docosatrienoyl-CoA) (EC 2.3.1.7), encoded by CRAT.
- CoA + tricosanoylcarnitine ⇌ L-carnitine + tricosanoyl-CoA in the cytosol. carnitine O-palmitoyltransferase (tricosanoylcarnitine) (EC 2.3.1.21), encoded by CPT1A or CPT1C or CPT1B.
- L-carnitine [cytosol] + tricosanoylcarnitine [endoplasmic reticulum] ⇌ L-carnitine [endoplasmic reticulum] + tricosanoylcarnitine [cytosol]. solute carrier (L-carnitine), encoded by SLC22A5.
- CoA + tricosanoylcarnitine ⇌ L-carnitine + tricosanoyl-CoA in the endoplasmic reticulum. carnitine O-acetyltransferase (tricosanoylcarnitine) (EC 2.3.1.7), encoded by CRAT.
- L-carnitine [cytosol] + tetracosanoylcarnitine [endoplasmic reticulum] ⇌ L-carnitine [endoplasmic reticulum] + tetracosanoylcarnitine [cytosol]. solute carrier (L-carnitine), encoded by SLC22A5.
- CoA + tetracosanoylcarnitine ⇌ L-carnitine + tetracosanoyl-CoA in the endoplasmic reticulum. carnitine O-acetyltransferase (tetracosanoylcarnitine) (EC 2.3.1.7), encoded by CRAT. MetaNetX MNXR101063.
- (15Z)-tetracosenoylcarnitine [cytosol] + L-carnitine [endoplasmic reticulum] ⇌ (15Z)-tetracosenoylcarnitine [endoplasmic reticulum] + L-carnitine [cytosol]. solute carrier ((15Z)-tetracosenoylcarnitine), encoded by SLC22A5.
- (15Z)-tetracosenoyl-CoA + L-carnitine ⇌ (15Z)-tetracosenoylcarnitine + CoA in the endoplasmic reticulum. carnitine O-acetyltransferase ((15Z)-tetracosenoyl-CoA) (EC 2.3.1.7), encoded by CRAT.
- CoA + tetracosanoylcarnitine ⇌ L-carnitine + tetracosanoyl-CoA in the cytosol. carnitine O-palmitoyltransferase (tetracosanoylcarnitine) (EC 2.3.1.21), encoded by CPT1A or CPT1C or CPT1B. MetaNetX MNXR101063.
- (15Z)-tetracosenoyl-CoA + L-carnitine ⇌ (15Z)-tetracosenoylcarnitine + CoA in the cytosol. carnitine O-palmitoyltransferase ((15Z)-tetracosenoyl-CoA) (EC 2.3.1.21), encoded by CPT1A or CPT1C or CPT1B.
- CoA + hexacosanoylcarnitine ⇌ hexacosanoyl-CoA + L-carnitine in the cytosol. carnitine O-palmitoyltransferase (hexacosanoylcarnitine) (EC 2.3.1.21), encoded by CPT1A or CPT1C or CPT1B. MetaNetX MNXR100616.
- hexacosanoylcarnitine [endoplasmic reticulum] + L-carnitine [cytosol] ⇌ hexacosanoylcarnitine [cytosol] + L-carnitine [endoplasmic reticulum]. solute carrier (hexacosanoylcarnitine), encoded by SLC22A5.
- CoA + hexacosanoylcarnitine ⇌ hexacosanoyl-CoA + L-carnitine in the endoplasmic reticulum. carnitine O-acetyltransferase (hexacosanoylcarnitine) (EC 2.3.1.7), encoded by CRAT. MetaNetX MNXR100616.
- hexacosenoylcarnitine [endoplasmic reticulum] + L-carnitine [cytosol] ⇌ hexacosenoylcarnitine [cytosol] + L-carnitine [endoplasmic reticulum]. solute carrier (hexacosenoylcarnitine), encoded by SLC22A5.
- CoA + hexacosenoylcarnitine ⇌ hexacosenoyl-CoA + L-carnitine in the cytosol. carnitine O-palmitoyltransferase (hexacosenoylcarnitine) (EC 2.3.1.21), encoded by CPT1A or CPT1C or CPT1B.
- (9Z,12Z,15Z,18Z,21Z)-tetracosapentaenoyl-CoA + L-carnitine ⇌ (9Z,12Z,15Z,18Z,21Z)-tetracosapentaenoylcarnitine + CoA in the cytosol. carnitine O-palmitoyltransferase ((9Z,12Z,15Z,18Z,21Z)-tetracosapentaenoyl-CoA) (EC 2.3.1.21), encoded by CPT1A or CPT1C or CPT1B. MetaNetX MNXR104785.
- (9Z,12Z,15Z,18Z,21Z)-tetracosapentaenoylcarnitine [cytosol] + L-carnitine [endoplasmic reticulum] ⇌ (9Z,12Z,15Z,18Z,21Z)-tetracosapentaenoylcarnitine [endoplasmic reticulum] + L-carnitine [cytosol]. solute carrier ((9Z,12Z,15Z,18Z,21Z)-tetracosapentaenoylcarnitine), encoded by SLC22A5.
- (9Z,12Z,15Z,18Z,21Z)-tetracosapentaenoyl-CoA + L-carnitine ⇌ (9Z,12Z,15Z,18Z,21Z)-tetracosapentaenoylcarnitine + CoA in the endoplasmic reticulum. carnitine O-acetyltransferase ((9Z,12Z,15Z,18Z,21Z)-tetracosapentaenoyl-CoA) (EC 2.3.1.7), encoded by CRAT. MetaNetX MNXR104785.
- (9Z,12Z,15Z,18Z)-tetracosatetraenoyl-CoA + L-carnitine ⇌ (9Z,12Z,15Z,18Z)-tetracosatetraenoylcarnitine + CoA in the cytosol. carnitine O-palmitoyltransferase ((9Z,12Z,15Z,18Z)-tetracosatetraenoyl-CoA) (EC 2.3.1.21), encoded by CPT1A or CPT1B.
- (9Z,12Z,15Z,18Z)-tetracosatetraenoylcarnitine [cytosol] + L-carnitine [endoplasmic reticulum] ⇌ (9Z,12Z,15Z,18Z)-tetracosatetraenoylcarnitine [endoplasmic reticulum] + L-carnitine [cytosol]. solute carrier ((9Z,12Z,15Z,18Z)-tetracosatetraenoylcarnitine), encoded by SLC22A5.
- (9Z,12Z,15Z,18Z)-tetracosatetraenoyl-CoA + L-carnitine ⇌ (9Z,12Z,15Z,18Z)-tetracosatetraenoylcarnitine + CoA in the endoplasmic reticulum. carnitine O-acetyltransferase ((9Z,12Z,15Z,18Z)-tetracosatetraenoyl-CoA) (EC 2.3.1.7), encoded by CRAT.
- (6Z,9Z,12Z,15Z,18Z)-tetracosapentaenoyl-CoA + L-carnitine ⇌ (6Z,9Z,12Z,15Z,18Z)-tetracosapentaenoylcarnitine + CoA in the cytosol. carnitine O-palmitoyltransferase ((6Z,9Z,12Z,15Z,18Z)-tetracosapentaenoyl-CoA) (EC 2.3.1.21), encoded by CPT1A or CPT1C or CPT1B. MetaNetX MNXR104789.
- (6Z,9Z,12Z,15Z,18Z)-tetracosapentaenoylcarnitine [cytosol] + L-carnitine [endoplasmic reticulum] ⇌ (6Z,9Z,12Z,15Z,18Z)-tetracosapentaenoylcarnitine [endoplasmic reticulum] + L-carnitine [cytosol]. solute carrier ((6Z,9Z,12Z,15Z,18Z)-tetracosapentaenoylcarnitine), encoded by SLC22A5.
- (6Z,9Z,12Z,15Z,18Z)-tetracosapentaenoyl-CoA + L-carnitine ⇌ (6Z,9Z,12Z,15Z,18Z)-tetracosapentaenoylcarnitine + CoA in the endoplasmic reticulum. carnitine O-acetyltransferase ((6Z,9Z,12Z,15Z,18Z)-tetracosapentaenoyl-CoA) (EC 2.3.1.7), encoded by CRAT. MetaNetX MNXR104789.
- (6Z,9Z,12Z,15Z,18Z,21Z)-tetracosahexaenoyl-CoA + L-carnitine ⇌ (6Z,9Z,12Z,15Z,18Z,21Z)-tetracosahexaenoylcarnitine + CoA in the cytosol. carnitine O-palmitoyltransferase (EC 2.3.1.21), encoded by CPT1A or CPT1C or CPT1B.
- (6Z,9Z,12Z,15Z,18Z,21Z)-tetracosahexaenoylcarnitine [cytosol] + L-carnitine [endoplasmic reticulum] ⇌ (6Z,9Z,12Z,15Z,18Z,21Z)-tetracosahexaenoylcarnitine [endoplasmic reticulum] + L-carnitine [cytosol]. solute carrier ((6Z,9Z,12Z,15Z,18Z,21Z)-tetracosahexaenoylcarnitine), encoded by SLC22A5.
- (6Z,9Z,12Z,15Z,18Z,21Z)-tetracosahexaenoyl-CoA + L-carnitine ⇌ (6Z,9Z,12Z,15Z,18Z,21Z)-tetracosahexaenoylcarnitine + CoA in the endoplasmic reticulum. carnitine O-acetyltransferase ((6Z,9Z,12Z,15Z,18Z,21Z)-tetracosahexaenoyl-CoA) (EC 2.3.1.7), encoded by CRAT.
- CoA + hexacosenoylcarnitine ⇌ hexacosenoyl-CoA + L-carnitine in the endoplasmic reticulum. carnitine O-acetyltransferase (hexacosenoylcarnitine) (EC 2.3.1.7), encoded by CRAT.